Glycolysis / Gluconeogenesis - Francisella tularensis subsp. tularensis TI0902
KEGG pathway ftt00010
Organism: Francisella tularensis subsp. tularensis TI0902 (Prokaryotes > Bacteria > other Gammaproteobacteria > Francisella)
Projected from a reference pathway through KEGG orthologs, so not all of it need apply to this organism.
Class: Metabolism > Carbohydrate metabolism

Gluconeogenesis, oxaloacetate => fructose-6P (module M00003, complete in this genome)
1. Oxaloacetate => Phosphoenolpyruvate. ATP + Oxaloacetate <=> ADP + Phosphoenolpyruvate + CO2 (R00341, EC 4.1.1.49). Catalysed by phosphoenolpyruvate carboxykinase (ATP): pckA (FTV_0416).
2. Phosphoenolpyruvate <=> 2-Phospho-D-glycerate. 2-Phospho-D-glycerate <=> Phosphoenolpyruvate + H2O (R00658, EC 4.2.1.11). Catalysed by enolase 1/2/3: eno (FTV_0667).
3. 2-Phospho-D-glycerate <=> 3-Phospho-D-glycerate (R01518, EC 5.4.2.12). Catalysed by 2,3-bisphosphoglycerate-independent phosphoglycerate mutase: gpmI (FTV_1271).
4. 3-Phospho-D-glycerate <=> 3-Phospho-D-glyceroyl phosphate. ATP + 3-Phospho-D-glycerate <=> ADP + 3-Phospho-D-glyceroyl phosphate (R01512, EC 2.7.2.3). Catalysed by phosphoglycerate kinase: pgk (FTV_1307).
5. 3-Phospho-D-glyceroyl phosphate <=> D-Glyceraldehyde 3-phosphate. D-Glyceraldehyde 3-phosphate + Orthophosphate + NAD+ <=> 3-Phospho-D-glyceroyl phosphate + NADH + H+ (R01061, EC 1.2.1.12). Catalysed by glyceraldehyde 3-phosphate dehydrogenase (phosphorylating): gapA (FTV_1308).
6. D-Glyceraldehyde 3-phosphate <=> Glycerone phosphate (R01015, EC 5.3.1.1). Catalysed by triosephosphate isomerase (TIM): tpiA (FTV_0076).
7. Glycerone phosphate + D-Glyceraldehyde 3-phosphate <=> D-Fructose 1,6-bisphosphate. D-Fructose 1,6-bisphosphate <=> Glycerone phosphate + D-Glyceraldehyde 3-phosphate (R01068, EC 4.1.2.13). Catalysed by fructose-bisphosphate aldolase, class II: fbaB (FTV_1305).
8. D-Fructose 1,6-bisphosphate => D-Fructose 6-phosphate. D-Fructose 1,6-bisphosphate + H2O <=> D-Fructose 6-phosphate + Orthophosphate (R00762, EC 3.1.3.11). Catalysed by fructose-1,6-bisphosphatase II: glpX (FTV_1552).

Pyruvate oxidation, pyruvate => acetyl-CoA (module M00307, complete in this genome)
1. Pyruvate + Thiamin diphosphate => 2-(alpha-Hydroxyethyl)thiamine diphosphate. Pyruvate + Thiamin diphosphate <=> 2-(alpha-Hydroxyethyl)thiamine diphosphate + CO2 (R00014, EC 1.2.4.1). Catalysed by pyruvate dehydrogenase E1 component: aceE (FTV_1416).
2. 2-(alpha-Hydroxyethyl)thiamine diphosphate + Enzyme N6-(lipoyl)lysine <=> [Dihydrolipoyllysine-residue acetyltransferase] S-acetyldihydrolipoyllysine + Thiamin diphosphate (R03270, EC 1.2.4.1). Catalysed by pyruvate dehydrogenase E1 component: aceE.
3. [Dihydrolipoyllysine-residue acetyltransferase] S-acetyldihydrolipoyllysine <=> Acetyl-CoA + Enzyme N6-(dihydrolipoyl)lysine. Acetyl-CoA + Enzyme N6-(dihydrolipoyl)lysine <=> CoA + [Dihydrolipoyllysine-residue acetyltransferase] S-acetyldihydrolipoyllysine (R02569, EC 2.3.1.12). Catalysed by pyruvate dehydrogenase E2 component (dihydrolipoyllysine-residue acetyltransferase): aceF (FTV_1415).
- Alternative to steps 1-3: Pyruvate => Acetyl-CoA. Pyruvate + CoA + NAD+ <=> Acetyl-CoA + CO2 + NADH + H+ (R00209, EC 1.2.1.104). Catalysed by pyruvate dehydrogenase E1 component: aceE; dihydrolipoyl dehydrogenase: lpd (FTV_1414); pyruvate dehydrogenase E2 component (dihydrolipoyllysine-residue acetyltransferase): aceF.
4. Enzyme N6-(dihydrolipoyl)lysine <=> Enzyme N6-(lipoyl)lysine. Enzyme N6-(dihydrolipoyl)lysine + NAD+ <=> Enzyme N6-(lipoyl)lysine + NADH + H+ (R07618, EC 1.8.1.4). Catalysed by dihydrolipoyl dehydrogenase: lpd.

Glycolysis (Embden-Meyerhof pathway), glucose => pyruvate (module M00001, partly present)
1. alpha-D-Glucose => alpha-D-Glucose 6-phosphate. ATP + alpha-D-Glucose <=> ADP + alpha-D-Glucose 6-phosphate (R01786, EC 2.7.1.2). Catalysed by glucokinase: glk1 (FTV_1238); glucokinase: FTV_0886.
2. alpha-D-Glucose 6-phosphate <=> D-Fructose 6-phosphate (R13199, EC 5.3.1.9). Catalysed by glucose-6-phosphate isomerase: pgi (FTV_1257).
3. D-Fructose 6-phosphate => D-Fructose 1,6-bisphosphate. Reaction R00756 or R05805. No gene is listed for this step.
4. D-Fructose 1,6-bisphosphate <=> Glycerone phosphate + D-Glyceraldehyde 3-phosphate. Reaction R01068 (fbaB), as in step 7 of module M00003.
5. Glycerone phosphate <=> D-Glyceraldehyde 3-phosphate. Reaction R01015 (tpiA), as in step 6 of module M00003.
6. D-Glyceraldehyde 3-phosphate <=> 3-Phospho-D-glyceroyl phosphate. Reaction R01061 (gapA), as in step 5 of module M00003.
7. 3-Phospho-D-glyceroyl phosphate <=> 3-Phospho-D-glycerate. Reaction R01512 (pgk), as in step 4 of module M00003.
8. 3-Phospho-D-glycerate <=> 2-Phospho-D-glycerate. Reaction R01518 (gpmI), as in step 3 of module M00003.
9. 2-Phospho-D-glycerate <=> Phosphoenolpyruvate. Reaction R00658 (eno), as in step 2 of module M00003.
10. Phosphoenolpyruvate => Pyruvate. ATP + Pyruvate <=> ADP + Phosphoenolpyruvate (R00200, EC 2.7.1.40). Catalysed by pyruvate kinase: pyk (FTV_1306).

Further reactions
- beta-D-Glucose => beta-D-Glucose 6-phosphate. ATP + beta-D-Glucose <=> ADP + beta-D-Glucose 6-phosphate (R01600, EC 2.7.1.2). Catalysed by glucokinase: glk1; glucokinase: FTV_0886.
- alpha-D-Glucose 6-phosphate <=> beta-D-Glucose 6-phosphate (R02739, EC 5.3.1.9). Catalysed by glucose-6-phosphate isomerase: pgi.
- alpha-D-Glucose 6-phosphate <=> beta-D-Fructose 6-phosphate (R02740, EC 5.3.1.9). Catalysed by glucose-6-phosphate isomerase: pgi.
- Pyruvate <=> Phosphoenolpyruvate. ATP + Pyruvate + Orthophosphate <=> AMP + Phosphoenolpyruvate + Diphosphate (R00206, EC 2.7.9.1). Catalysed by pyruvate, orthophosphate dikinase: ppdK (FTV_0233).
- D-Glucose 1-phosphate <=> alpha-D-Glucose 6-phosphate (R00959, EC 5.4.2.2). Catalysed by phosphoglucomutase: pgm (FTV_0384).

Modules complete in this genome
- Glycolysis, core module involving three-carbon compounds (M00002)
- Gluconeogenesis, oxaloacetate => fructose-6P (M00003)
- Pyruvate oxidation, pyruvate => acetyl-CoA (M00307)
